One subsystem of ecModel (SysBioChalmers/EnzymeConstrained_humanModels), a genome-scale metabolic model of Homo sapiens: 261 reactions and 57 genes (part 2 of 2).

reaction | equation | compartment | EC | gene rule | PMID
(reversible) (No1) | dopamine-O-quinone [cytosol] + 2 H2O [cytosol] + 1.3275e-08 prot_P30041 [extracellular] → dopamine [cytosol] + H2O2 [cytosol] | several | - | PRDX6 | -
(reversible) | acetaldehyde + dopamine → H2O + salsolinol | cytosol | - | - | -
HMR_6734 | H2O + salsolinol → acetaldehyde + dopamine | cytosol | - | - | -
(arm) | dopamine + H2O + O2 → pmet_HMR_6758 | cytosol | - | MAOB or MAOA | -
(No1) | 0.0011156 prot_P27338 [extracellular] + pmet_HMR_6758 [cytosol] → 3,4-dihydroxyphenylacetaldehyde [cytosol] + H+ [cytosol] + H2O2 [cytosol] + NH3 [cytosol] | several | - | MAOB | -
(arm) | 3,4-dihydroxyphenylacetaldehyde + H2O + NAD+ → pmet_HMR_6760 | cytosol | - | ALDH3B1 or ALDH1A3 | -
(No1) | 6.132e-06 prot_P43353 [extracellular] + pmet_HMR_6760 [cytosol] → 3,4-dihydroxyphenylacetate [cytosol] + 2 H+ [cytosol] + NADH [cytosol] | several | - | ALDH3B1 | -
(arm) | 3,4-dihydroxyphenylacetate + SAM → pmet_HMR_6762 | cytosol | - | COMT or LRRC51 or TOMT | -
(No1) | 0.00028058 prot_P21964 [extracellular] + pmet_HMR_6762 [cytosol] → H+ [cytosol] + homovanillate [cytosol] + SAH [cytosol] | several | - | COMT | -
(No2) | 0.00028058 prot_Q8WZ04 [extracellular] + pmet_HMR_6762 [cytosol] → H+ [cytosol] + homovanillate [cytosol] + SAH [cytosol] | several | - | LRRC51 | -
(No2) | 6.132e-06 prot_P47895 [extracellular] + pmet_HMR_6760 [cytosol] → 3,4-dihydroxyphenylacetate [cytosol] + 2 H+ [cytosol] + NADH [cytosol] | several | - | ALDH1A3 | -
(arm) | 3,4-dihydroxyphenylacetaldehyde + H2O + NADP+ → pmet_HMR_6761 | cytosol | - | ALDH3B1 or ALDH1A3 | -
(No1) | 7.1592e-06 prot_P43353 [extracellular] + pmet_HMR_6761 [cytosol] → 3,4-dihydroxyphenylacetate [cytosol] + 2 H+ [cytosol] + NADPH [cytosol] | several | - | ALDH3B1 | -
(No2) | 7.1592e-06 prot_P47895 [extracellular] + pmet_HMR_6761 [cytosol] → 3,4-dihydroxyphenylacetate [cytosol] + 2 H+ [cytosol] + NADPH [cytosol] | several | - | ALDH1A3 | -
(No2) | 0.0011156 prot_P21397 [extracellular] + pmet_HMR_6758 [cytosol] → 3,4-dihydroxyphenylacetaldehyde [cytosol] + H+ [cytosol] + H2O2 [cytosol] + NH3 [cytosol] | several | - | MAOA | -
(arm) | dopamine + SAM → pmet_HMR_6763 | cytosol | - | COMT or LRRC51 or TOMT | -
(No1) | 0.001462 prot_P21964 [extracellular] + pmet_HMR_6763 [cytosol] → 3-methoxytyramine [cytosol] + H+ [cytosol] + SAH [cytosol] | several | - | COMT | -
(arm) | 3-methoxytyramine + H2O + O2 → pmet_HMR_6764 | cytosol | - | MAOB or MAOA | -
(No1) | 5.144e-05 prot_P27338 [extracellular] + pmet_HMR_6764 [cytosol] → 3-methoxy-4-hydroxyphenylacetaldehyde [cytosol] + H+ [cytosol] + H2O2 [cytosol] + NH3 [cytosol] | several | - | MAOB | -
(arm) | 3-methoxy-4-hydroxyphenylacetaldehyde + H2O + NAD+ → pmet_HMR_6766 | cytosol | - | ALDH3B1 or ALDH1A3 | -
(No1) | 6.132e-06 prot_P43353 [extracellular] + pmet_HMR_6766 [cytosol] → 2 H+ [cytosol] + homovanillate [cytosol] + NADH [cytosol] | several | - | ALDH3B1 | -
(No2) | 6.132e-06 prot_P47895 [extracellular] + pmet_HMR_6766 [cytosol] → 2 H+ [cytosol] + homovanillate [cytosol] + NADH [cytosol] | several | - | ALDH1A3 | -
(arm) | 3-methoxy-4-hydroxyphenylacetaldehyde + H2O + NADP+ → pmet_HMR_6767 | cytosol | - | ALDH3B1 or ALDH1A3 | -
(No1) | 7.1592e-06 prot_P43353 [extracellular] + pmet_HMR_6767 [cytosol] → 2 H+ [cytosol] + homovanillate [cytosol] + NADPH [cytosol] | several | - | ALDH3B1 | -
(No2) | 7.1592e-06 prot_P47895 [extracellular] + pmet_HMR_6767 [cytosol] → 2 H+ [cytosol] + homovanillate [cytosol] + NADPH [cytosol] | several | - | ALDH1A3 | -
(No2) | 5.144e-05 prot_P21397 [extracellular] + pmet_HMR_6764 [cytosol] → 3-methoxy-4-hydroxyphenylacetaldehyde [cytosol] + H+ [cytosol] + H2O2 [cytosol] + NH3 [cytosol] | several | - | MAOA | -
(No2) | 0.001462 prot_Q8WZ04 [extracellular] + pmet_HMR_6763 [cytosol] → 3-methoxytyramine [cytosol] + H+ [cytosol] + SAH [cytosol] | several | - | LRRC51 | -
(No1) | dopamine [cytosol] + H2O2 [cytosol] + 2.9026e-07 prot_P30041 [extracellular] → dopamine-O-quinone [cytosol] + 2 H2O [cytosol] | several | - | PRDX6 | -
(reversible) (No1) | dopamine-O-quinone [cytosol] + H2O2 [cytosol] + 2.9026e-07 prot_P30041 [extracellular] → dopaminochrome [cytosol] + 2 H+ [cytosol] + H2O [cytosol] | several | - | PRDX6 | -
(No1) | dopaminochrome [cytosol] + 2 H+ [cytosol] + H2O [cytosol] + 1.3275e-08 prot_P30041 [extracellular] → dopamine-O-quinone [cytosol] + H2O2 [cytosol] | several | - | PRDX6 | -
(No1) | dopaminochrome [cytosol] + H+ [cytosol] + NADPH [cytosol] + 9.9206e-05 prot_Q08257 [extracellular] → leukoaminochrome [cytosol] + NADP+ [cytosol] | several | - | CRYZ | -
(reversible) (No1) | leukoaminochrome [cytosol] + NADP+ [cytosol] + 9.9206e-05 prot_Q08257 [extracellular] → dopaminochrome [cytosol] + H+ [cytosol] + NADPH [cytosol] | several | - | CRYZ | -
(reversible) (arm) | dopaminochrome + GSH → pmet_HMR_6815_REV | cytosol | - | GSTO2 or GSTP1 or MGST2 or GSTT2 or GSTZ1 or GSTT2B or GSTM1 or GSTM3 or MGST3 or GSTO1 or GSTM4 or GSTA4 or GSTK1 or GSTM2 | -
(reversible) (No1) | 2.0276e-07 prot_Q9H4Y5 [extracellular] + pmet_HMR_6815_REV [cytosol] → 5-S-glutathionyl-aminochrome reduced [cytosol] | several | - | GSTO2 | -
(arm) | 5-S-glutathionyl-aminochrome reduced → pmet_HMR_6815 | cytosol | - | GSTO2 or GSTP1 or MGST2 or GSTT2 or GSTZ1 or GSTT2B or GSTM1 or GSTM3 or MGST3 or GSTO1 or GSTM4 or GSTA4 or GSTK1 or GSTM2 | -
(No1) | 2.8935e-08 prot_Q9H4Y5 [extracellular] + pmet_HMR_6815 [cytosol] → dopaminochrome [cytosol] + GSH [cytosol] | several | - | GSTO2 | -
(No2) | 2.8935e-08 prot_P09211 [extracellular] + pmet_HMR_6815 [cytosol] → dopaminochrome [cytosol] + GSH [cytosol] | several | - | GSTP1 | -
(No3) | 2.8935e-08 prot_Q99735 [extracellular] + pmet_HMR_6815 [cytosol] → dopaminochrome [cytosol] + GSH [cytosol] | several | - | MGST2 | -
(No4) | 2.8935e-08 prot_O43708 [extracellular] + pmet_HMR_6815 [cytosol] → dopaminochrome [cytosol] + GSH [cytosol] | several | - | GSTZ1 | -
(No5) | 2.8935e-08 prot_P0CG30 [extracellular] + pmet_HMR_6815 [cytosol] → dopaminochrome [cytosol] + GSH [cytosol] | several | - | GSTT2B | -
(No6) | 2.8935e-08 prot_P09488 [extracellular] + pmet_HMR_6815 [cytosol] → dopaminochrome [cytosol] + GSH [cytosol] | several | - | GSTM1 | -
(No7) | 2.8935e-08 prot_P21266 [extracellular] + pmet_HMR_6815 [cytosol] → dopaminochrome [cytosol] + GSH [cytosol] | several | - | GSTM3 | -
(No8) | 2.8935e-08 prot_O14880 [extracellular] + pmet_HMR_6815 [cytosol] → dopaminochrome [cytosol] + GSH [cytosol] | several | - | MGST3 | -
(No9) | 2.8935e-08 prot_P78417 [extracellular] + pmet_HMR_6815 [cytosol] → dopaminochrome [cytosol] + GSH [cytosol] | several | - | GSTO1 | -
(No10) | 2.8935e-08 prot_Q03013 [extracellular] + pmet_HMR_6815 [cytosol] → dopaminochrome [cytosol] + GSH [cytosol] | several | - | GSTM4 | -
(No11) | 2.8935e-08 prot_O15217 [extracellular] + pmet_HMR_6815 [cytosol] → dopaminochrome [cytosol] + GSH [cytosol] | several | - | GSTA4 | -
(No12) | 2.8935e-08 prot_Q9Y2Q3 [extracellular] + pmet_HMR_6815 [cytosol] → dopaminochrome [cytosol] + GSH [cytosol] | several | - | GSTK1 | -
(No13) | 2.8935e-08 prot_P28161 [extracellular] + pmet_HMR_6815 [cytosol] → dopaminochrome [cytosol] + GSH [cytosol] | several | - | GSTM2 | -
(reversible) (No2) | 2.0276e-07 prot_P09211 [extracellular] + pmet_HMR_6815_REV [cytosol] → 5-S-glutathionyl-aminochrome reduced [cytosol] | several | - | GSTP1 | -
(reversible) (No3) | 2.0276e-07 prot_Q99735 [extracellular] + pmet_HMR_6815_REV [cytosol] → 5-S-glutathionyl-aminochrome reduced [cytosol] | several | - | MGST2 | -
(reversible) (No4) | 2.0276e-07 prot_O43708 [extracellular] + pmet_HMR_6815_REV [cytosol] → 5-S-glutathionyl-aminochrome reduced [cytosol] | several | - | GSTZ1 | -
(reversible) (No5) | 2.0276e-07 prot_P0CG30 [extracellular] + pmet_HMR_6815_REV [cytosol] → 5-S-glutathionyl-aminochrome reduced [cytosol] | several | - | GSTT2B | -
(reversible) (No6) | 2.0276e-07 prot_P09488 [extracellular] + pmet_HMR_6815_REV [cytosol] → 5-S-glutathionyl-aminochrome reduced [cytosol] | several | - | GSTM1 | -
(reversible) (No7) | 2.0276e-07 prot_P21266 [extracellular] + pmet_HMR_6815_REV [cytosol] → 5-S-glutathionyl-aminochrome reduced [cytosol] | several | - | GSTM3 | -
(reversible) (No8) | 2.0276e-07 prot_O14880 [extracellular] + pmet_HMR_6815_REV [cytosol] → 5-S-glutathionyl-aminochrome reduced [cytosol] | several | - | MGST3 | -
(reversible) (No9) | 2.0276e-07 prot_P78417 [extracellular] + pmet_HMR_6815_REV [cytosol] → 5-S-glutathionyl-aminochrome reduced [cytosol] | several | - | GSTO1 | -
(reversible) (No10) | 2.0276e-07 prot_Q03013 [extracellular] + pmet_HMR_6815_REV [cytosol] → 5-S-glutathionyl-aminochrome reduced [cytosol] | several | - | GSTM4 | -
(reversible) (No11) | 2.0276e-07 prot_O15217 [extracellular] + pmet_HMR_6815_REV [cytosol] → 5-S-glutathionyl-aminochrome reduced [cytosol] | several | - | GSTA4 | -
(reversible) (No12) | 2.0276e-07 prot_Q9Y2Q3 [extracellular] + pmet_HMR_6815_REV [cytosol] → 5-S-glutathionyl-aminochrome reduced [cytosol] | several | - | GSTK1 | -
(reversible) (No13) | 2.0276e-07 prot_P28161 [extracellular] + pmet_HMR_6815_REV [cytosol] → 5-S-glutathionyl-aminochrome reduced [cytosol] | several | - | GSTM2 | -
(arm) | salsolinol + SAM → pmet_HMR_6736 | cytosol | - | COMT or LRRC51 or TOMT | -
(No1) | 0.00028058 prot_P21964 [extracellular] + pmet_HMR_6736 [cytosol] → H+ [cytosol] + N-methylsalsolinol [cytosol] + SAH [cytosol] | several | - | COMT | -
(No2) | 0.00028058 prot_Q8WZ04 [extracellular] + pmet_HMR_6736 [cytosol] → H+ [cytosol] + N-methylsalsolinol [cytosol] + SAH [cytosol] | several | - | LRRC51 | -
(No2) | pmet_HMR_6811 [cytosol] + 2.8935e-08 prot_P09211 [extracellular] → dopamine-O-quinone [cytosol] + GSH [cytosol] | several | - | GSTP1 | -
(No3) | pmet_HMR_6811 [cytosol] + 2.8935e-08 prot_Q99735 [extracellular] → dopamine-O-quinone [cytosol] + GSH [cytosol] | several | - | MGST2 | -
(No4) | 2.8935e-08 prot_O43708 [extracellular] + pmet_HMR_6811 [cytosol] → dopamine-O-quinone [cytosol] + GSH [cytosol] | several | - | GSTZ1 | -
(No5) | pmet_HMR_6811 [cytosol] + 2.8935e-08 prot_P0CG30 [extracellular] → dopamine-O-quinone [cytosol] + GSH [cytosol] | several | - | GSTT2B | -
(No6) | pmet_HMR_6811 [cytosol] + 2.8935e-08 prot_P09488 [extracellular] → dopamine-O-quinone [cytosol] + GSH [cytosol] | several | - | GSTM1 | -
(No7) | pmet_HMR_6811 [cytosol] + 2.8935e-08 prot_P21266 [extracellular] → dopamine-O-quinone [cytosol] + GSH [cytosol] | several | - | GSTM3 | -
(No8) | pmet_HMR_6811 [cytosol] + 2.8935e-08 prot_O14880 [extracellular] → dopamine-O-quinone [cytosol] + GSH [cytosol] | several | - | MGST3 | -
(No9) | pmet_HMR_6811 [cytosol] + 2.8935e-08 prot_P78417 [extracellular] → dopamine-O-quinone [cytosol] + GSH [cytosol] | several | - | GSTO1 | -
(No10) | pmet_HMR_6811 [cytosol] + 2.8935e-08 prot_Q03013 [extracellular] → dopamine-O-quinone [cytosol] + GSH [cytosol] | several | - | GSTM4 | -
(No11) | pmet_HMR_6811 [cytosol] + 2.8935e-08 prot_O15217 [extracellular] → dopamine-O-quinone [cytosol] + GSH [cytosol] | several | - | GSTA4 | -
(No12) | pmet_HMR_6811 [cytosol] + 2.8935e-08 prot_Q9Y2Q3 [extracellular] → dopamine-O-quinone [cytosol] + GSH [cytosol] | several | - | GSTK1 | -
(No13) | pmet_HMR_6811 [cytosol] + 2.8935e-08 prot_P28161 [extracellular] → dopamine-O-quinone [cytosol] + GSH [cytosol] | several | - | GSTM2 | -
(reversible) (No2) | 2.0276e-07 prot_P09211 [extracellular] + pmet_HMR_6811_REV [cytosol] → 5-S-glutathionyl-dopamine [cytosol] | several | - | GSTP1 | -
(reversible) (No3) | 2.0276e-07 prot_Q99735 [extracellular] + pmet_HMR_6811_REV [cytosol] → 5-S-glutathionyl-dopamine [cytosol] | several | - | MGST2 | -
(reversible) (No4) | 2.0276e-07 prot_O43708 [extracellular] + pmet_HMR_6811_REV [cytosol] → 5-S-glutathionyl-dopamine [cytosol] | several | - | GSTZ1 | -
(reversible) (No5) | 2.0276e-07 prot_P0CG30 [extracellular] + pmet_HMR_6811_REV [cytosol] → 5-S-glutathionyl-dopamine [cytosol] | several | - | GSTT2B | -
(reversible) (No6) | 2.0276e-07 prot_P09488 [extracellular] + pmet_HMR_6811_REV [cytosol] → 5-S-glutathionyl-dopamine [cytosol] | several | - | GSTM1 | -
(reversible) (No7) | 2.0276e-07 prot_P21266 [extracellular] + pmet_HMR_6811_REV [cytosol] → 5-S-glutathionyl-dopamine [cytosol] | several | - | GSTM3 | -
(reversible) (No8) | 2.0276e-07 prot_O14880 [extracellular] + pmet_HMR_6811_REV [cytosol] → 5-S-glutathionyl-dopamine [cytosol] | several | - | MGST3 | -
(reversible) (No9) | 2.0276e-07 prot_P78417 [extracellular] + pmet_HMR_6811_REV [cytosol] → 5-S-glutathionyl-dopamine [cytosol] | several | - | GSTO1 | -
(reversible) (No10) | 2.0276e-07 prot_Q03013 [extracellular] + pmet_HMR_6811_REV [cytosol] → 5-S-glutathionyl-dopamine [cytosol] | several | - | GSTM4 | -
(reversible) (No11) | 2.0276e-07 prot_O15217 [extracellular] + pmet_HMR_6811_REV [cytosol] → 5-S-glutathionyl-dopamine [cytosol] | several | - | GSTA4 | -
(reversible) (No12) | 2.0276e-07 prot_Q9Y2Q3 [extracellular] + pmet_HMR_6811_REV [cytosol] → 5-S-glutathionyl-dopamine [cytosol] | several | - | GSTK1 | -
(reversible) (No13) | 2.0276e-07 prot_P28161 [extracellular] + pmet_HMR_6811_REV [cytosol] → 5-S-glutathionyl-dopamine [cytosol] | several | - | GSTM2 | -
(No2) | 2.8935e-08 prot_P09211 [extracellular] + pmet_HMR_6883 [cytosol] → GSH [cytosol] + L-dopaquinone [cytosol] | several | - | GSTP1 | -
(No3) | 2.8935e-08 prot_Q99735 [extracellular] + pmet_HMR_6883 [cytosol] → GSH [cytosol] + L-dopaquinone [cytosol] | several | - | MGST2 | -
(No4) | 2.8935e-08 prot_O43708 [extracellular] + pmet_HMR_6883 [cytosol] → GSH [cytosol] + L-dopaquinone [cytosol] | several | - | GSTZ1 | -
(No5) | 2.8935e-08 prot_P0CG30 [extracellular] + pmet_HMR_6883 [cytosol] → GSH [cytosol] + L-dopaquinone [cytosol] | several | - | GSTT2B | -
(No6) | 2.8935e-08 prot_P09488 [extracellular] + pmet_HMR_6883 [cytosol] → GSH [cytosol] + L-dopaquinone [cytosol] | several | - | GSTM1 | -
(No7) | 2.8935e-08 prot_P21266 [extracellular] + pmet_HMR_6883 [cytosol] → GSH [cytosol] + L-dopaquinone [cytosol] | several | - | GSTM3 | -
(No8) | 2.8935e-08 prot_O14880 [extracellular] + pmet_HMR_6883 [cytosol] → GSH [cytosol] + L-dopaquinone [cytosol] | several | - | MGST3 | -
(No9) | 2.8935e-08 prot_P78417 [extracellular] + pmet_HMR_6883 [cytosol] → GSH [cytosol] + L-dopaquinone [cytosol] | several | - | GSTO1 | -
(No10) | 2.8935e-08 prot_Q03013 [extracellular] + pmet_HMR_6883 [cytosol] → GSH [cytosol] + L-dopaquinone [cytosol] | several | - | GSTM4 | -
(No11) | 2.8935e-08 prot_O15217 [extracellular] + pmet_HMR_6883 [cytosol] → GSH [cytosol] + L-dopaquinone [cytosol] | several | - | GSTA4 | -
(No12) | 2.8935e-08 prot_Q9Y2Q3 [extracellular] + pmet_HMR_6883 [cytosol] → GSH [cytosol] + L-dopaquinone [cytosol] | several | - | GSTK1 | -
(No13) | 2.8935e-08 prot_P28161 [extracellular] + pmet_HMR_6883 [cytosol] → GSH [cytosol] + L-dopaquinone [cytosol] | several | - | GSTM2 | -
(reversible) (No2) | 2.0276e-07 prot_P09211 [extracellular] + pmet_HMR_6883_REV [cytosol] → 5-S-glutathionyl-L-dopa [cytosol] | several | - | GSTP1 | -
(reversible) (No3) | 2.0276e-07 prot_Q99735 [extracellular] + pmet_HMR_6883_REV [cytosol] → 5-S-glutathionyl-L-dopa [cytosol] | several | - | MGST2 | -
(reversible) (No4) | 2.0276e-07 prot_O43708 [extracellular] + pmet_HMR_6883_REV [cytosol] → 5-S-glutathionyl-L-dopa [cytosol] | several | - | GSTZ1 | -
(reversible) (No5) | 2.0276e-07 prot_P0CG30 [extracellular] + pmet_HMR_6883_REV [cytosol] → 5-S-glutathionyl-L-dopa [cytosol] | several | - | GSTT2B | -
(reversible) (No6) | 2.0276e-07 prot_P09488 [extracellular] + pmet_HMR_6883_REV [cytosol] → 5-S-glutathionyl-L-dopa [cytosol] | several | - | GSTM1 | -
(reversible) (No7) | 2.0276e-07 prot_P21266 [extracellular] + pmet_HMR_6883_REV [cytosol] → 5-S-glutathionyl-L-dopa [cytosol] | several | - | GSTM3 | -
(reversible) (No8) | 2.0276e-07 prot_O14880 [extracellular] + pmet_HMR_6883_REV [cytosol] → 5-S-glutathionyl-L-dopa [cytosol] | several | - | MGST3 | -
(reversible) (No9) | 2.0276e-07 prot_P78417 [extracellular] + pmet_HMR_6883_REV [cytosol] → 5-S-glutathionyl-L-dopa [cytosol] | several | - | GSTO1 | -
(reversible) (No10) | 2.0276e-07 prot_Q03013 [extracellular] + pmet_HMR_6883_REV [cytosol] → 5-S-glutathionyl-L-dopa [cytosol] | several | - | GSTM4 | -
(reversible) (No11) | 2.0276e-07 prot_O15217 [extracellular] + pmet_HMR_6883_REV [cytosol] → 5-S-glutathionyl-L-dopa [cytosol] | several | - | GSTA4 | -
(reversible) (No12) | 2.0276e-07 prot_Q9Y2Q3 [extracellular] + pmet_HMR_6883_REV [cytosol] → 5-S-glutathionyl-L-dopa [cytosol] | several | - | GSTK1 | -
(reversible) (No13) | 2.0276e-07 prot_P28161 [extracellular] + pmet_HMR_6883_REV [cytosol] → 5-S-glutathionyl-L-dopa [cytosol] | several | - | GSTM2 | -
(No1) | L-dopachrome [cytosol] + 5.6805e-08 prot_P40126 [extracellular] → 5,6-dihydroxyindole-2-carboxylate [cytosol] | several | - | DCT | -
(arm) | 5,6-dihydroxyindole-2-carboxylate + O2 → pmet_HMR_6889 | cytosol | - | TYR or TYRP1 | -
(No1) | 9.6106e-06 prot_P14679 [extracellular] + pmet_HMR_6889 [cytosol] → 5,6-indolequinone-2-carboxylate [cytosol] + H2O2 [cytosol] | several | - | TYR | -
(No2) | pmet_HMR_6889 [cytosol] + 9.6106e-06 prot_P17643 [extracellular] → 5,6-indolequinone-2-carboxylate [cytosol] + H2O2 [cytosol] | several | - | TYRP1 | -
(arm) | 3,3-diiodo-L-thyronine + PAPS → pmet_HMR_6829 | cytosol | - | NDST1 or UST or CHST10 or HS6ST1 or HS2ST1 or NDST2 or CHST2 or CHST6 or GAL3ST4 | -
(No1) | pmet_HMR_6829 [cytosol] + 8.8113e-05 prot_P52848 [extracellular] → 3,3-diiodo-L-thyronine-4-O-sulfate [cytosol] + H+ [cytosol] + PAP [cytosol] | several | - | NDST1 | -
(No1) | 3,3-diiodo-L-thyronine-4-O-sulfate [cytosol] + H2O [cytosol] + 4.2867e-05 prot_P08842 [extracellular] → 3,3-diiodo-L-thyronine [cytosol] + H+ [cytosol] + sulfate [cytosol] | several | - | STS | -
(No2) | pmet_HMR_6829 [cytosol] + 0.00053419 prot_Q9Y2C2 [extracellular] → 3,3-diiodo-L-thyronine-4-O-sulfate [cytosol] + H+ [cytosol] + PAP [cytosol] | several | - | UST | -
(No3) | pmet_HMR_6829 [cytosol] + 0.00053419 prot_O43529 [extracellular] → 3,3-diiodo-L-thyronine-4-O-sulfate [cytosol] + H+ [cytosol] + PAP [cytosol] | several | - | CHST10 | -
(No4) | pmet_HMR_6829 [cytosol] + 0.00053419 prot_O60243 [extracellular] → 3,3-diiodo-L-thyronine-4-O-sulfate [cytosol] + H+ [cytosol] + PAP [cytosol] | several | - | HS6ST1 | -
(No5) | pmet_HMR_6829 [cytosol] + 0.00053419 prot_Q7LGA3 [extracellular] → 3,3-diiodo-L-thyronine-4-O-sulfate [cytosol] + H+ [cytosol] + PAP [cytosol] | several | - | HS2ST1 | -
(No6) | pmet_HMR_6829 [cytosol] + 8.8113e-05 prot_P52849 [extracellular] → 3,3-diiodo-L-thyronine-4-O-sulfate [cytosol] + H+ [cytosol] + PAP [cytosol] | several | - | NDST2 | -
(No7) | pmet_HMR_6829 [cytosol] + 0.00053419 prot_Q9Y4C5 [extracellular] → 3,3-diiodo-L-thyronine-4-O-sulfate [cytosol] + H+ [cytosol] + PAP [cytosol] | several | - | CHST2 | -
(No8) | pmet_HMR_6829 [cytosol] + 0.00053419 prot_Q9GZX3 [extracellular] → 3,3-diiodo-L-thyronine-4-O-sulfate [cytosol] + H+ [cytosol] + PAP [cytosol] | several | - | CHST6 | -
(No9) | pmet_HMR_6829 [cytosol] + 0.00053419 prot_Q96RP7 [extracellular] → 3,3-diiodo-L-thyronine-4-O-sulfate [cytosol] + H+ [cytosol] + PAP [cytosol] | several | - | GAL3ST4 | -
(No1) | 3,5-diiodo-L-thyronine [cytosol] + PAPS [cytosol] + 0.00053419 prot_O00338 [extracellular] → 3,5-diiodo-L-thyronine-4-O-sulfate [cytosol] + H+ [cytosol] + PAP [cytosol] | several | - | SULT1C2 | -
(No1) | 3,5-diiodo-L-thyronine-4-O-sulfate [cytosol] + H2O [cytosol] + 4.2867e-05 prot_P08842 [extracellular] → 3,5-diiodo-L-thyronine [cytosol] + H+ [cytosol] + sulfate [cytosol] | several | - | STS | -
(No1) | 3-monoiodo-L-thyronine [cytosol] + PAPS [cytosol] + 0.00053419 prot_O00338 [extracellular] → 3-monoiodo-L-thyronine-4-O-sulfate [cytosol] + H+ [cytosol] + PAP [cytosol] | several | - | SULT1C2 | -
(No1) | 3-monoiodo-L-thyronine-4-O-sulfate [cytosol] + H2O [cytosol] + 4.2867e-05 prot_P08842 [extracellular] → 3-monoiodo-L-thyronine [cytosol] + H+ [cytosol] + sulfate [cytosol] | several | - | STS | -

Subsystem: Phenylalanine, tyrosine and tryptophan biosynthesis